Tyrosine metabolism in Streptococcus agalactiae SA20-06
Subsystem of Path2Models BMID000000142572, a genome-scale metabolic model of Streptococcus agalactiae SA20-06. It holds 3 reactions and 3 genes.
The model assigns no subsystems; reactions are grouped by the KEGG pathway of their KEGG reaction, so a group may be only a fragment of its pathway. Arrows are two-way because the pipeline did not curate directions.

1. Succinate-semialdehyde:NADP+ oxidoreductase, EC 1.2.1.16, 1.2.1.79
   2 H(+) + succinate(2-) + NADPH ⇌ 4-oxobutanoate + H2O + NADP(+)  (intracellular)
   Genes: SaSA20_0948

2. Succinate-semialdehyde:NAD+ oxidoreductase, EC 1.2.1.16, 1.2.1.24
   2 H(+) + NADH(2-) + succinate(2-) ⇌ 4-oxobutanoate + H2O + NAD(+)  (intracellular)
   Genes: SaSA20_0948

3. 3,4-dihydroxyphenylethyleneglycol:NAD+ oxidoreductase, EC 1.1.1.1
   3,4-dihydroxyphenylethyleneglycol + NAD(+) ⇌ H(+) + NADH(2-) + 3,4-dihydroxymandelaldehyde  (intracellular)
   Genes: SaSA20_0053 or SaSA20_0054

Genes: SaSA20_0948, SaSA20_0053, SaSA20_0054